Inorganic Ion Transport and Metabolism in an organism or community that the file does not name
Subsystem of 895 (emmaatlls/git_repository_emma), a genome-scale metabolic model of an organism or community that the file does not name. It holds 54 reactions and 46 genes.
The model file names no subsystems; reactions are grouped by the subsystem or pathway that their identifiers have in BiGG, VMH, KEGG or MetaCyc, so a group may be only a fragment of its pathway.

1. Silver transport out via proton antiport (AGt3)
   Silver [cytosol] + H+ [extracellular space] => Silver [extracellular space] + H+ [cytosol]
   Genes: (OKGECE_00040 and OKGECE_03336) or (OKGECE_00040 and OKGECE_03336 and OKGECE_03380) or (OKGECE_00038 and OKGECE_00039 and OKGECE_00040 and OKGECE_00041)

2. Arsenate reductase (ASR), EC 1.20.4.1
   Arsenate + 2 Reduced glutathione + 2 H+ => Arsenite + Oxidized glutathione + H2O  (cytosol)
   Genes: OKGECE_00115 or OKGECE_01881 or OKGECE_03737

3. Calcium / sodium antiporter (1:1) (CAt6pp)
   Calcium [cytosol] + Sodium [periplasm] <=> Calcium [periplasm] + Sodium [cytosol]

4. Coprogen Fe-loading reaction (spontaneaous) (CPGNexs)
   Coprogen unloaded (no Fe(III)) + Iron (Fe3+) => Coprogen  (extracellular space)
   Genes: none (spontaneous)

5. Copper transport in via permease (no H+) (CU2tpp)
   Copper [periplasm] => Copper [cytosol]
   Genes: OKGECE_02351

6. 23dhbsz3 Fe III sequestration (DHBSZ3FEexs)
   2-3-dihydroxybenzoylserine trimer + Iron (Fe3+) => 2-3-dihydroxybenzoylserine trimer-Fe-III  (extracellular space)
   Genes: none (spontaneous)

7. FMNH2-dependent monooxygenase (methanesulfonate) (FDMO2), EC 1.14.14.34, 1.14.14.5
   Reduced FMN + Methanesulfonate + O2 => Formaldehyde + FMN C17H19N4O9P + H2O + H+ + Sulfite  (cytosol)

8. FMNH2-dependent monooxygenase (butanesulfonate) (FDMO4), EC 1.14.14.5
   Butanesulfonate + Reduced FMN + O2 => Butanal + FMN C17H19N4O9P + H2O + H+ + Sulfite  (cytosol)

9. Iron transport from ferric-dicitrate via ABC system (periplasm) (FE3DCITabcpp)
   ATP [cytosol] + Fe(III)dicitrate [periplasm] + H2O [cytosol] => ADP [cytosol] + 2 Citrate [cytosol] + Iron (Fe3+) [cytosol] + H+ [cytosol] + Phosphate [cytosol]
   Genes: OKGECE_00779 or OKGECE_03305 or OKGECE_03635

10. Dicitrate Fe(III) binding (spontaneous) (FE3DCITexs)
   2 Citrate + Iron (Fe3+) => Fe(III)dicitrate  (extracellular space)
   Genes: none (spontaneous)

11. Fe(III) hydroxamate Fe-loading reaction (spontaneaous) (FE3HOXexs)
   Iron (Fe3+) + Fe(III)hydoxamate, unloaded => Fe(III)hydroxamate  (extracellular space)
   Genes: none (spontaneous)

12. Fe-enterobactin transport via ABC system (periplasm) (FEENTERabcpp), EC 3.6.3.34
   ATP [cytosol] + Fe-enterobactin [periplasm] + H2O [cytosol] => ADP [cytosol] + Fe-enterobactin [cytosol] + H+ [cytosol] + Phosphate [cytosol]
   Genes: OKGECE_00779 or (OKGECE_00779 and OKGECE_03306)

13. Fe-enterobactin reduction (Fe(III)-unloading) (FEENTERR1)
   Flavin adenine dinucleotide reduced + 2 Fe-enterobactin => 2 Enterochelin + Flavin adenine dinucleotide oxidized + 2 Fe2+ + 2 H+  (cytosol)

14. Iron (Fe+2) transport out via proton antiport (periplasm) (FE2t3pp)
   Fe2+ [cytosol] + H+ [periplasm] => Fe2+ [periplasm] + H+ [cytosol]
   Genes: OKGECE_00399

15. Iron (II) transport via ABC system (periplasm) (FE2abcpp)
   ATP [cytosol] + Fe2+ [periplasm] + H2O [cytosol] => ADP [cytosol] + Fe2+ [cytosol] + H+ [cytosol] + Phosphate [cytosol]
   Genes: OKGECE_00378 or OKGECE_00759 or OKGECE_02598

16. Iron (+2) transport in via permease (no H+) (FE2tpp)
   Fe2+ [periplasm] => Fe2+ [cytosol]
   Genes: OKGECE_02351

17. Ferroxidase (FEROpp), EC 1.16.3.1
   4 Fe2+ + 4 H+ + O2 => 4 Iron (Fe3+) + 2 H2O  (periplasm)
   Genes: OKGECE_03113

18. Enterochelin transport (secretion periplasm) (FEENTERtex)
   Enterochelin [periplasm] + H+ [periplasm] => Enterochelin [extracellular space] + H+ [cytosol]
   Genes: OKGECE_01051

19. Hydrogen sulfide oxidation (H2SO)
   Hydrogen sulfide + 2 O2 => 2 H+ + Sulfate  (cytosol)
   Genes: none (spontaneous)

20. Mercury (Hg+2) transport out via proton antiport (periplasm) (HG2t3pp)
   H+ [periplasm] + Mercury charged 2 [cytosol] => H+ [cytosol] + Mercury charged 2 [periplasm]
   Genes: OKGECE_00399

21. Magnesium (+2) transport in via diffusion (MG2tpp)
   Magnesium [periplasm] => Magnesium [cytosol]
   Genes: OKGECE_02518

22. Magnesium (Mg+2) ABC transporter (ubtake, periplasm) (MG2uabcpp), EC 3.6.3.2
   ATP [cytosol] + H2O [cytosol] + Magnesium [periplasm] => ADP [cytosol] + H+ [cytosol] + Magnesium [cytosol] + Phosphate [cytosol]
   Genes: OKGECE_00350

23. Molybdate transport via ABC system (periplasm) (MOBDabcpp), EC 3.6.3.29
   ATP [cytosol] + H2O [cytosol] + Molybdate [periplasm] => ADP [cytosol] + H+ [cytosol] + Molybdate [cytosol] + Phosphate [cytosol]
   Genes: OKGECE_00370 or OKGECE_01800 or OKGECE_02345 or (OKGECE_02345 and OKGECE_02346) or (OKGECE_02345 and OKGECE_02346 and OKGECE_02347)

24. Sodium proton antiporter (H:NA is 2) (periplasm) (NAt3_2pp)
   2 H+ [periplasm] + Sodium [cytosol] => 2 H+ [cytosol] + Sodium [periplasm]
   Genes: OKGECE_02945

25. Sodium transport out via proton antiport (cytoplasm to periplasm) (NAt3pp)
   H+ [periplasm] + Sodium [cytosol] => H+ [cytosol] + Sodium [periplasm]
   Genes: OKGECE_02472

26. Ammonia reversible transport (periplasm) (NH4tpp)
   Ammonium [periplasm] <=> Ammonium [cytosol]
   Genes: OKGECE_03464 (can also be spontaneous)

27. Nitrite transport in via proton symport, reversible (periplasm) (NO2t2rpp)
   H+ [periplasm] + Nitrite [periplasm] => H+ [cytosol] + Nitrite [cytosol]
   Genes: OKGECE_00433 or OKGECE_01082

28. O2 transport via diffusion (periplasm) (O2tpp)
   O2 [periplasm] <=> O2 [cytosol]
   Genes: none (spontaneous)

29. Phosphate reversible transport via symport (periplasm) (PIt2rpp)
   H+ [periplasm] + Phosphate [periplasm] => H+ [cytosol] + Phosphate [cytosol]
   Genes: OKGECE_00972

30. Phosphate transport via ABC system (uptake, periplasm) (PIuabcpp), EC 3.6.3.27
   ATP [cytosol] + H2O [cytosol] + Phosphate [periplasm] => ADP [cytosol] + H+ [cytosol] + 2 Phosphate [cytosol]
   Genes: OKGECE_00961 or (OKGECE_00961 and OKGECE_00964)

31. Salmochelin S4 Fe III transport via ABC system periplasm (SALCHS4FEabcpp)
   ATP [cytosol] + H2O [cytosol] + Salmochelin-S4-Fe-III [periplasm] => ADP [cytosol] + H+ [cytosol] + Phosphate [cytosol] + Salmochelin-S4-Fe-III [cytosol]
   Genes: OKGECE_00779 and OKGECE_03306

32. Salmochelin S4 Fe III reduction Fe III unloading (SALCHS4FER1)
   Flavin adenine dinucleotide reduced + 2 Salmochelin-S4-Fe-III => Flavin adenine dinucleotide oxidized + 2 Fe2+ + 4 H+ + 2 Salmochelin-S4  (cytosol)

33. Salmochelin S4 transport secretion periplasm (SALCHS4tex)
   H+ [periplasm] + Salmochelin-S4 [periplasm] => H+ [cytosol] + Salmochelin-S4 [extracellular space]

34. Selenate transport via proton symport (periplasm) (SELtpp)
   2 H+ [periplasm] + Selenate [periplasm] => 2 H+ [cytosol] + Selenate [cytosol]
   Genes: OKGECE_00370

35. Sulfate transport via ABC system (periplasm) (SULabcpp), EC 3.6.3.25
   ATP [cytosol] + H2O [cytosol] + Sulfate [periplasm] => ADP [cytosol] + H+ [cytosol] + Phosphate [cytosol] + Sulfate [cytosol]
   Genes: OKGECE_00370 or OKGECE_01800 or (OKGECE_02345 and OKGECE_02346) or (OKGECE_02345 and OKGECE_02346 and OKGECE_02347)

36. Thiosulfate transport via ABC system (periplasm) (TSULabcpp), EC 3.6.3.25
   ATP [cytosol] + H2O [cytosol] + Thiosulfate [periplasm] => ADP [cytosol] + H+ [cytosol] + Phosphate [cytosol] + Thiosulfate [cytosol]
   Genes: OKGECE_00370 or OKGECE_01800

37. Cadmium (Cd+2) transport out via proton antiport (periplasm) (CD2t3pp)
   Cadmium [cytosol] + H+ [periplasm] => Cadmium [periplasm] + H+ [cytosol]
   Genes: OKGECE_00399 or OKGECE_03424

38. Cadmium (+2) transport in via permease (no H+) (CD2tpp)
   Cadmium [periplasm] => Cadmium [cytosol]
   Genes: OKGECE_02351

39. Chloride transport out via proton antiport (2:1) (periplasm) (CLt3_2pp)
   2 Chloride [cytosol] + H+ [periplasm] => 2 Chloride [periplasm] + H+ [cytosol]
   Genes: OKGECE_00056 or OKGECE_03736

40. Chloride ion transport in via diffusion (periplasm) (CLtipp)
   Chloride [periplasm] => Chloride [cytosol]

41. Cobalt (Co+2) transport out via proton antiport (periplasm) (COBALT2t3pp)
   Co2+ [cytosol] + H+ [periplasm] => Co2+ [periplasm] + H+ [cytosol]
   Genes: OKGECE_00399 or OKGECE_03424

42. Cobalt transport in via permease (no H+) (COBALT2tpp)
   Co2+ [periplasm] => Co2+ [cytosol]
   Genes: OKGECE_02351

43. Potassium transport in via proton symport (periplasm) (Kt2pp)
   H+ [periplasm] + Potassium [periplasm] => H+ [cytosol] + Potassium [cytosol]
   Genes: OKGECE_01589 or OKGECE_01922

44. Potassium transport out via proton antiport (periplasm) (Kt3pp)
   H+ [periplasm] + Potassium [cytosol] => H+ [cytosol] + Potassium [periplasm]
   Genes: OKGECE_01036 or OKGECE_02472 or (OKGECE_00391 and OKGECE_00392)

45. Manganese (Mn+2) transport out via proton antiport (periplasm) (MN2t3pp)
   H+ [periplasm] + Manganese [cytosol] => H+ [cytosol] + Manganese [periplasm]
   Genes: OKGECE_00399 or OKGECE_03424

46. Manganese transport in via permease (no H+) (MN2tpp)
   Manganese [periplasm] => Manganese [cytosol]
   Genes: OKGECE_02351

47. Manganese Mn2 transport via ABC system periplasm (MNabc_1), EC 3.6.3.35
   ATP [cytosol] + H2O [cytosol] + Manganese [periplasm] => ADP [cytosol] + H+ [cytosol] + Manganese [cytosol] + Phosphate [cytosol]
   Genes: OKGECE_03635

48. Nickle (Ni+2) transport out via proton antiport (periplasm) (NI2t3pp)
   H+ [periplasm] + Nickel [cytosol] => H+ [cytosol] + Nickel [periplasm]
   Genes: OKGECE_00399 or OKGECE_03424

49. Nickel transport via ABC system (uptake, periplasm) (NI2uabcpp), EC 3.6.3.24
   ATP [cytosol] + H2O [cytosol] + Nickel [periplasm] => ADP [cytosol] + H+ [cytosol] + Nickel [cytosol] + Phosphate [cytosol]
   Genes: OKGECE_03124

50. Zinc (Zn+2) ABC transporter, efflux (periplasm) (ZN2abcpp), EC 3.6.3.5
   ATP [cytosol] + H2O [cytosol] + Zinc [cytosol] => ADP [cytosol] + H+ [cytosol] + Phosphate [cytosol] + Zinc [periplasm]
   Genes: OKGECE_00352

51. Zinc transport in via permease (no H+) (ZN2tpp)
   Zinc [periplasm] => Zinc [cytosol]
   Genes: OKGECE_02351

52. Zinc (Zn+2) transport out via proton antiport (periplasm) (ZN2t3pp)
   H+ [periplasm] + Zinc [cytosol] => H+ [cytosol] + Zinc [periplasm]
   Genes: OKGECE_00399 or OKGECE_03424

53. Zinc (Zn+2) transport via ABC system (periplasm) (ZNabcpp), EC 3.6.3.5
   ATP [cytosol] + H2O [cytosol] + Zinc [periplasm] => ADP [cytosol] + H+ [cytosol] + Phosphate [cytosol] + Zinc [cytosol]
   Genes: OKGECE_03028 or OKGECE_03635

Boundary reactions, extracellular space, both ways: Selenite.

Genes: OKGECE_00040, OKGECE_03336, OKGECE_03380, OKGECE_00038, OKGECE_00039, OKGECE_00041, OKGECE_00115, OKGECE_01881, OKGECE_03737, OKGECE_00399, OKGECE_03424, OKGECE_02351, OKGECE_00056, OKGECE_03736, OKGECE_00378, OKGECE_00759, OKGECE_02598, OKGECE_00779, OKGECE_03305, OKGECE_03635, OKGECE_03306, OKGECE_01051, OKGECE_03113, OKGECE_01589, OKGECE_01922, OKGECE_01036, OKGECE_02472, OKGECE_00391, OKGECE_00392, OKGECE_02518, OKGECE_00350, OKGECE_00370, OKGECE_01800, OKGECE_02345, OKGECE_02346, OKGECE_02347, OKGECE_02945, OKGECE_03464, OKGECE_03124, OKGECE_00433, OKGECE_01082, OKGECE_00972, OKGECE_00961, OKGECE_00964, OKGECE_00352, OKGECE_03028